Beta-alanine metabolism in Vibrio parahaemolyticus SNUVpS 1
Subsystem of AGORA2 Vibrio parahaemolyticus SNUVpS 1, a genome-scale metabolic model of Vibrio parahaemolyticus SNUVpS 1, version 2.01. It holds 6 reactions and 13 genes.

- 4-Aminobutanal + H2O + NAD+ => 4-Aminobutanoate + 2 H+ + NADH in the cytosol. Aminobutyraldehyde Dehydrogenase (EC 1.2.1.-, 1.2.1.19, 1.2.1.3), encoded by (WP_017448611.1 or WP_017448951.1 or C748_RS0105020 or C748_RS0117365 or WP_025983399.1) or (WP_005479551.1 or C748_RS0107095 or WP_017447804.1 or C748_RS0107360).
- 4-Aminobutanal + H2O + NADP+ <=> 4-Aminobutanoate + 2 H+ + NADPH in the cytosol. 4-Aminobutyraldehyde:nad[c]+ oxidoreductase (EC 1.2.1.3), encoded by C748_RS0117365 or WP_017448951.1 or WP_017448611.1 or C748_RS0105020 or WP_025983399.1.
- beta-Alanyl-CoA <=> H+ + Ammonium + acryloyl-CoA(4-) in the cytosol. beta-Alanyl-CoA cmmonia-lyase, encoded by C748_RS0122420.
- beta-Aminopropion aldehyde + H2O + NAD+ => beta-alanine + 2 H+ + NADH in the cytosol. Beta-Aminopropion Aldehyde:NAD+ Oxidoreductase, encoded by WP_025983399.1 or C748_RS0105020 or WP_017448951.1 or WP_017448611.1 or C748_RS0117365.
- beta-Alanopine + H2O + NAD+ <=> beta-alanine + H+ + NADH + Pyruvate in the cytosol. N-(D-1-carboxyethyl)-beta-alanine:NAD+ oxidoreductase(beta-alanine-forming), encoded by C748_RS0118190.
- H2O + N-Acetyl-beta-alanine <=> Acetate + beta-alanine in the cytosol. N-Acetyl-beta-alanine amidohydrolase, encoded by WP_005478503.1 or C748_RS0115400.

Genes: WP_017448611.1, WP_017448951.1, C748_RS0105020, C748_RS0117365, WP_025983399.1, WP_005479551.1, C748_RS0107095, WP_017447804.1, C748_RS0107360, C748_RS0122420, C748_RS0118190, WP_005478503.1, C748_RS0115400